# Fatty acid biosynthesis - Polaromonas sp. SP1
KEGG pathway pos00061
Organism: Polaromonas sp. SP1 (Prokaryotes > Bacteria > Betaproteobacteria > Polaromonas)
Genes are placed on KEGG's reference pathway by orthology. The organism may not use every step.
Class: Metabolism > Lipid metabolism

Fatty acid biosynthesis, elongation (module M00083, complete in this genome)
Step 1: Acetyl-[acyl-carrier protein] + Malonyl-[acyl-carrier protein] => Acetoacetyl-[acp]. Acetyl-[acyl-carrier protein] + Malonyl-[acyl-carrier protein] <=> Acetoacetyl-[acp] + CO2 + Acyl-carrier protein (R04355, EC 2.3.1.179). Catalysed by 3-oxoacyl-[acyl-carrier-protein] synthase II: fabF (DT070_12170).
Step 2: Acetoacetyl-[acp] <=> (3R)-3-Hydroxybutanoyl-[acyl-carrier protein]. (3R)-3-Hydroxybutanoyl-[acyl-carrier protein] + NADP+ <=> Acetoacetyl-[acp] + NADPH + H+ (R04533, EC 1.1.1.100). Catalysed by 3-oxoacyl-[acyl-carrier protein] reductase: DT070_06315, DT070_11395, DT070_12160, DT070_13130, DT070_15685, DT070_17915.
Step 3: (3R)-3-Hydroxybutanoyl-[acyl-carrier protein] <=> But-2-enoyl-[acyl-carrier protein]. (3R)-3-Hydroxybutanoyl-[acyl-carrier protein] <=> But-2-enoyl-[acyl-carrier protein] + H2O (R04428, EC 4.2.1.59). Catalysed by 3-hydroxyacyl-[acyl-carrier-protein] dehydratase: fabZ (DT070_18525).
Step 4: But-2-enoyl-[acyl-carrier protein] <=> Butyryl-[acp]. Butyryl-[acp] + NAD+ <=> But-2-enoyl-[acyl-carrier protein] + NADH + H+ (R04429, EC 1.3.1.9). Catalysed by enoyl-[acyl-carrier protein] reductase I: DT070_16345. Alternatively: Butyryl-[acp] + NADP+ <=> But-2-enoyl-[acyl-carrier protein] + NADPH + H+ (R04430, EC 1.3.1.10). Catalysed by enoyl-[acyl-carrier protein] reductase I: DT070_16345.
Step 5: Butyryl-[acp] + Malonyl-[acyl-carrier protein] => 3-Oxohexanoyl-[acp]. Butyryl-[acp] + Malonyl-[acyl-carrier protein] <=> 3-Oxohexanoyl-[acp] + CO2 + Acyl-carrier protein (R04952, EC 2.3.1.179). Catalysed by 3-oxoacyl-[acyl-carrier-protein] synthase II: fabF.
Step 6: 3-Oxohexanoyl-[acp] <=> (3R)-3-Hydroxyhexanoyl-[acyl-carrier protein]. (3R)-3-Hydroxyhexanoyl-[acyl-carrier protein] + NADP+ <=> 3-Oxohexanoyl-[acp] + NADPH + H+ (R04953, EC 1.1.1.100). Catalysed by 3-oxoacyl-[acyl-carrier protein] reductase: DT070_06315, DT070_11395, DT070_12160, DT070_13130, DT070_15685, DT070_17915.
Step 7: (3R)-3-Hydroxyhexanoyl-[acyl-carrier protein] <=> trans-Hex-2-enoyl-[acp]. (3R)-3-Hydroxyhexanoyl-[acyl-carrier protein] <=> trans-Hex-2-enoyl-[acp] + H2O (R04954, EC 4.2.1.59). Catalysed by 3-hydroxyacyl-[acyl-carrier-protein] dehydratase: fabZ.
Step 8: trans-Hex-2-enoyl-[acp] <=> Hexanoyl-[acp]. Hexanoyl-[acp] + NAD+ <=> trans-Hex-2-enoyl-[acp] + NADH + H+ (R04955, EC 1.3.1.9). Catalysed by enoyl-[acyl-carrier protein] reductase I: DT070_16345. Alternatively: Hexanoyl-[acp] + NADP+ <=> trans-Hex-2-enoyl-[acp] + NADPH + H+ (R04956, EC 1.3.1.10). Catalysed by enoyl-[acyl-carrier protein] reductase I: DT070_16345.
Step 9: Hexanoyl-[acp] + Malonyl-[acyl-carrier protein] => 3-Oxooctanoyl-[acp]. Hexanoyl-[acp] + Malonyl-[acyl-carrier protein] <=> 3-Oxooctanoyl-[acp] + CO2 + Acyl-carrier protein (R04957, EC 2.3.1.179). Catalysed by 3-oxoacyl-[acyl-carrier-protein] synthase II: fabF.
Step 10: 3-Oxooctanoyl-[acp] <=> (3R)-3-Hydroxyoctanoyl-[acyl-carrier protein]. (3R)-3-Hydroxyoctanoyl-[acyl-carrier protein] + NADP+ <=> 3-Oxooctanoyl-[acp] + NADPH + H+ (R04536, EC 1.1.1.100). Catalysed by 3-oxoacyl-[acyl-carrier protein] reductase: DT070_06315, DT070_11395, DT070_12160, DT070_13130, DT070_15685, DT070_17915.
Step 11: (3R)-3-Hydroxyoctanoyl-[acyl-carrier protein] <=> trans-Oct-2-enoyl-[acp]. (3R)-3-Hydroxyoctanoyl-[acyl-carrier protein] <=> trans-Oct-2-enoyl-[acp] + H2O (R04537, EC 4.2.1.59). Catalysed by 3-hydroxyacyl-[acyl-carrier-protein] dehydratase: fabZ.
Step 12: trans-Oct-2-enoyl-[acp] <=> Octanoyl-[acp]. Octanoyl-[acp] + NAD+ <=> trans-Oct-2-enoyl-[acp] + NADH + H+ (R04958, EC 1.3.1.9). Catalysed by enoyl-[acyl-carrier protein] reductase I: DT070_16345. Alternatively: Octanoyl-[acp] + NADP+ <=> trans-Oct-2-enoyl-[acp] + NADPH + H+ (R04959, EC 1.3.1.10). Catalysed by enoyl-[acyl-carrier protein] reductase I: DT070_16345.
Step 13: Octanoyl-[acp] + Malonyl-[acyl-carrier protein] => 3-Oxodecanoyl-[acp]. Octanoyl-[acp] + Malonyl-[acyl-carrier protein] <=> 3-Oxodecanoyl-[acp] + CO2 + Acyl-carrier protein (R04960, EC 2.3.1.179). Catalysed by 3-oxoacyl-[acyl-carrier-protein] synthase II: fabF.
Step 14: 3-Oxodecanoyl-[acp] <=> (3R)-3-Hydroxydecanoyl-[acyl-carrier protein]. (3R)-3-Hydroxydecanoyl-[acyl-carrier protein] + NADP+ <=> 3-Oxodecanoyl-[acp] + NADPH (R04534, EC 1.1.1.100). Catalysed by 3-oxoacyl-[acyl-carrier protein] reductase: DT070_06315, DT070_11395, DT070_12160, DT070_13130, DT070_15685, DT070_17915.
Step 15: (3R)-3-Hydroxydecanoyl-[acyl-carrier protein] <=> trans-Dec-2-enoyl-[acp]. (3R)-3-Hydroxydecanoyl-[acyl-carrier protein] <=> trans-Dec-2-enoyl-[acp] + H2O (R04535, EC 4.2.1.59). Catalysed by 3-hydroxyacyl-[acyl-carrier-protein] dehydratase: fabZ.
Step 16: trans-Dec-2-enoyl-[acp] <=> Decanoyl-[acp]. Decanoyl-[acp] + NAD+ <=> trans-Dec-2-enoyl-[acp] + NADH + H+ (R04961, EC 1.3.1.9). Catalysed by enoyl-[acyl-carrier protein] reductase I: DT070_16345. Alternatively: Decanoyl-[acp] + NADP+ <=> trans-Dec-2-enoyl-[acp] + NADPH + H+ (R04962, EC 1.3.1.10). Catalysed by enoyl-[acyl-carrier protein] reductase I: DT070_16345.
Step 17: Decanoyl-[acp] + Malonyl-[acyl-carrier protein] => 3-Oxododecanoyl-[acp]. Decanoyl-[acp] + Malonyl-[acyl-carrier protein] <=> 3-Oxododecanoyl-[acp] + CO2 + Acyl-carrier protein (R04963, EC 2.3.1.179). Catalysed by 3-oxoacyl-[acyl-carrier-protein] synthase II: fabF.
Step 18: 3-Oxododecanoyl-[acp] <=> (3R)-3-Hydroxydodecanoyl-[acyl-carrier protein]. (3R)-3-Hydroxydodecanoyl-[acyl-carrier protein] + NADP+ <=> 3-Oxododecanoyl-[acp] + NADPH + H+ (R04964, EC 1.1.1.100). Catalysed by 3-oxoacyl-[acyl-carrier protein] reductase: DT070_06315, DT070_11395, DT070_12160, DT070_13130, DT070_15685, DT070_17915.
Step 19: (3R)-3-Hydroxydodecanoyl-[acyl-carrier protein] <=> trans-Dodec-2-enoyl-[acp]. (3R)-3-Hydroxydodecanoyl-[acyl-carrier protein] <=> trans-Dodec-2-enoyl-[acp] + H2O (R04965, EC 4.2.1.59). Catalysed by 3-hydroxyacyl-[acyl-carrier-protein] dehydratase: fabZ.
Step 20: trans-Dodec-2-enoyl-[acp] <=> Dodecanoyl-[acyl-carrier protein]. Dodecanoyl-[acyl-carrier protein] + NAD+ <=> trans-Dodec-2-enoyl-[acp] + NADH + H+ (R04724, EC 1.3.1.9). Catalysed by enoyl-[acyl-carrier protein] reductase I: DT070_16345. Alternatively: Dodecanoyl-[acyl-carrier protein] + NADP+ <=> trans-Dodec-2-enoyl-[acp] + NADPH + H+ (R04725, EC 1.3.1.10). Catalysed by enoyl-[acyl-carrier protein] reductase I: DT070_16345.
Step 21: Dodecanoyl-[acyl-carrier protein] + Malonyl-[acyl-carrier protein] => 3-Oxotetradecanoyl-[acp]. Dodecanoyl-[acyl-carrier protein] + Malonyl-[acyl-carrier protein] <=> 3-Oxotetradecanoyl-[acp] + CO2 + Acyl-carrier protein (R04726, EC 2.3.1.179). Catalysed by 3-oxoacyl-[acyl-carrier-protein] synthase II: fabF.
Step 22: 3-Oxotetradecanoyl-[acp] <=> (3R)-3-Hydroxytetradecanoyl-[acyl-carrier protein]. (3R)-3-Hydroxytetradecanoyl-[acyl-carrier protein] + NADP+ <=> 3-Oxotetradecanoyl-[acp] + NADPH + H+ (R04566, EC 1.1.1.100). Catalysed by 3-oxoacyl-[acyl-carrier protein] reductase: DT070_06315, DT070_11395, DT070_12160, DT070_13130, DT070_15685, DT070_17915.
Step 23: (3R)-3-Hydroxytetradecanoyl-[acyl-carrier protein] <=> trans-Tetradec-2-enoyl-[acp]. (3R)-3-Hydroxytetradecanoyl-[acyl-carrier protein] <=> trans-Tetradec-2-enoyl-[acp] + H2O (R04568, EC 4.2.1.59). Catalysed by 3-hydroxyacyl-[acyl-carrier-protein] dehydratase: fabZ.
Step 24: trans-Tetradec-2-enoyl-[acp] <=> Tetradecanoyl-[acp]. Tetradecanoyl-[acp] + NAD+ <=> trans-Tetradec-2-enoyl-[acp] + NADH + H+ (R04966, EC 1.3.1.9). Catalysed by enoyl-[acyl-carrier protein] reductase I: DT070_16345. Alternatively: Tetradecanoyl-[acp] + NADP+ <=> trans-Tetradec-2-enoyl-[acp] + NADPH + H+ (R04967, EC 1.3.1.10). Catalysed by enoyl-[acyl-carrier protein] reductase I: DT070_16345.
Step 25: Tetradecanoyl-[acp] + Malonyl-[acyl-carrier protein] => 3-Oxohexadecanoyl-[acp]. Tetradecanoyl-[acp] + Malonyl-[acyl-carrier protein] <=> 3-Oxohexadecanoyl-[acp] + CO2 + Acyl-carrier protein (R04968, EC 2.3.1.179). Catalysed by 3-oxoacyl-[acyl-carrier-protein] synthase II: fabF.
Step 26: 3-Oxohexadecanoyl-[acp] <=> (3R)-3-Hydroxypalmitoyl-[acyl-carrier protein]. (3R)-3-Hydroxypalmitoyl-[acyl-carrier protein] + NADP+ <=> 3-Oxohexadecanoyl-[acp] + NADPH + H+ (R04543, EC 1.1.1.100). Catalysed by 3-oxoacyl-[acyl-carrier protein] reductase: DT070_06315, DT070_11395, DT070_12160, DT070_13130, DT070_15685, DT070_17915.
Step 27: (3R)-3-Hydroxypalmitoyl-[acyl-carrier protein] <=> trans-Hexadec-2-enoyl-[acp]. (3R)-3-Hydroxypalmitoyl-[acyl-carrier protein] <=> trans-Hexadec-2-enoyl-[acp] + H2O (R04544, EC 4.2.1.59). Catalysed by 3-hydroxyacyl-[acyl-carrier-protein] dehydratase: fabZ.
Step 28: trans-Hexadec-2-enoyl-[acp] <=> Hexadecanoyl-[acp]. Hexadecanoyl-[acp] + NAD+ <=> trans-Hexadec-2-enoyl-[acp] + NADH + H+ (R04969, EC 1.3.1.9). Catalysed by enoyl-[acyl-carrier protein] reductase I: DT070_16345. Alternatively: Hexadecanoyl-[acp] + NADP+ <=> trans-Hexadec-2-enoyl-[acp] + NADPH + H+ (R04970, EC 1.3.1.10). Catalysed by enoyl-[acyl-carrier protein] reductase I: DT070_16345.

Fatty acid biosynthesis, initiation (module M00082, complete in this genome)
Step 1: Acetyl-CoA <=> Malonyl-CoA. ATP + Acetyl-CoA + HCO3- <=> ADP + Orthophosphate + Malonyl-CoA (R00742, EC 6.4.1.2). Catalysed by acetyl-CoA carboxylase, biotin carboxylase subunit: accC (DT070_02780); acetyl-CoA carboxylase carboxyl transferase subunit alpha: DT070_20035; acetyl-CoA carboxylase carboxyl transferase subunit beta: DT070_12260; acetyl-CoA carboxylase biotin carboxyl carrier protein: DT070_02785.
Step 2: Malonyl-CoA => Malonyl-[acyl-carrier protein]. Malonyl-CoA + Acyl-carrier protein <=> CoA + Malonyl-[acyl-carrier protein] (R01626, EC 2.3.1.39). Catalysed by [acyl-carrier-protein] S-malonyltransferase: fabD (DT070_12155).
Step 3: From the substrate of step 1: Acetyl-CoA => Acetyl-[acyl-carrier protein]. Reaction R01624. No gene is listed for this step.
Step 4: Acetyl-[acyl-carrier protein] + Malonyl-[acyl-carrier protein] => Acetoacetyl-[acp]. Reaction R04355 (fabF), as in step 1 of module M00083.
  Alternative to steps 3-4: Acetyl-CoA + Malonyl-[acyl-carrier protein] => Acetoacetyl-[acp]. Acetyl-CoA + Malonyl-[acyl-carrier protein] <=> Acetoacetyl-[acp] + CoA + CO2 (R10707, EC 2.3.1.180). Catalysed by 3-oxoacyl-[acyl-carrier-protein] synthase III: DT070_12140.

Further reactions
  Hexadecanoic acid => Palmitoyl-CoA. ATP + Hexadecanoic acid + CoA <=> AMP + Palmitoyl-CoA + Diphosphate (R01280, EC 6.2.1.3). Catalysed by long-chain-fatty-acid---CoA ligase: DT070_03130, DT070_03730, DT070_04375, DT070_09040.
  Acyl-[acyl-carrier protein] + Malonyl-[acyl-carrier protein] => 3-Oxoacyl-[acyl-carrier protein]. Acyl-[acyl-carrier protein] + Malonyl-[acyl-carrier protein] <=> 3-Oxoacyl-[acyl-carrier protein] + CO2 + Acyl-carrier protein (R02768, EC 2.3.1.179). Catalysed by 3-oxoacyl-[acyl-carrier-protein] synthase II: fabF.
  3-Oxoacyl-[acyl-carrier protein] <=> (3R)-3-Hydroxyacyl-[acyl-carrier protein]. (3R)-3-Hydroxyacyl-[acyl-carrier protein] + NADP+ <=> 3-Oxoacyl-[acyl-carrier protein] + NADPH + H+ (R02767, EC 1.1.1.100). Catalysed by 3-oxoacyl-[acyl-carrier protein] reductase: DT070_06315, DT070_11395, DT070_12160, DT070_13130, DT070_15685, DT070_17915.
  (3R)-3-Hydroxyacyl-[acyl-carrier protein] <=> trans-2,3-Dehydroacyl-[acyl-carrier protein]. (3R)-3-Hydroxyacyl-[acyl-carrier protein] <=> trans-2,3-Dehydroacyl-[acyl-carrier protein] + H2O (R10208, EC 4.2.1.59). Catalysed by 3-hydroxyacyl-[acyl-carrier-protein] dehydratase: fabZ.
  trans-2,3-Dehydroacyl-[acyl-carrier protein] <=> Acyl-[acyl-carrier protein]. Acyl-[acyl-carrier protein] + NAD+ <=> trans-2,3-Dehydroacyl-[acyl-carrier protein] + NADH + H+ (R01403, EC 1.3.1.9). Catalysed by enoyl-[acyl-carrier protein] reductase I: DT070_16345.
  trans-2,3-Dehydroacyl-[acyl-carrier protein] <=> Acyl-[acyl-carrier protein]. Acyl-[acyl-carrier protein] + NADP+ <=> trans-2,3-Dehydroacyl-[acyl-carrier protein] + NADPH + H+ (R01404, EC 1.3.1.10). Catalysed by enoyl-[acyl-carrier protein] reductase I: DT070_16345.
  Hexadecanoyl-[acp] + Malonyl-[acyl-carrier protein] => 3-Oxostearoyl-[acp]. Hexadecanoyl-[acp] + Malonyl-[acyl-carrier protein] <=> 3-Oxostearoyl-[acp] + Acyl-carrier protein + CO2 (R07762, EC 2.3.1.179). Catalysed by 3-oxoacyl-[acyl-carrier-protein] synthase II: fabF.
  3-Oxostearoyl-[acp] <=> (3R)-3-Hydroxyoctadecanoyl-[acyl-carrier protein]. 3-Oxostearoyl-[acp] + NADPH + H+ <=> (3R)-3-Hydroxyoctadecanoyl-[acyl-carrier protein] + NADP+ (R07763, EC 1.1.1.100). Catalysed by 3-oxoacyl-[acyl-carrier protein] reductase: DT070_06315, DT070_11395, DT070_12160, DT070_13130, DT070_15685, DT070_17915.
  (3R)-3-Hydroxyoctadecanoyl-[acyl-carrier protein] <=> (2E)-Octadecenoyl-[acp]. (3R)-3-Hydroxyoctadecanoyl-[acyl-carrier protein] <=> (2E)-Octadecenoyl-[acp] + H2O (R07764, EC 2.3.1.-, 4.2.1.-). Catalysed by 3-hydroxyacyl-[acyl-carrier-protein] dehydratase: fabZ.
  (2E)-Octadecenoyl-[acp] <=> Octadecanoyl-[acyl-carrier protein]. (2E)-Octadecenoyl-[acp] + NADH + H+ <=> Octadecanoyl-[acyl-carrier protein] + NAD+ (R07765, EC 1.3.1.9). Catalysed by enoyl-[acyl-carrier protein] reductase I: DT070_16345.
  Long-chain fatty acid => Long-chain acyl-CoA. ATP + Long-chain fatty acid + CoA <=> AMP + Diphosphate + Long-chain acyl-CoA (R00390, EC 6.2.1.3). Catalysed by long-chain-fatty-acid---CoA ligase: DT070_03130, DT070_03730, DT070_04375, DT070_09040.

Other genes on the map
  DT070_07860: acyl carrier protein [K02078]
  DT070_12165: acyl carrier protein [K02078]

Compounds on the reference map, across all species
Acetyl-CoA; Malonyl-CoA; Palmitoyl-CoA; Acyl-[acyl-carrier protein]; Acyl-carrier protein; Hexadecanoic acid; Malonate; Long-chain fatty acid; 3-Oxoacyl-[acyl-carrier protein]; trans-2,3-Dehydroacyl-[acyl-carrier protein]; (9Z)-Octadecenoic acid; Oleoyl-[acyl-carrier protein]; Malonyl-[acyl-carrier protein]; (3R)-3-Hydroxyacyl-[acyl-carrier protein]; Octadecanoic acid; Decanoic acid; Dodecanoic acid; Long-chain acyl-CoA; Acetyl-[acyl-carrier protein]; Octadecanoyl-[acyl-carrier protein]; cis-Dec-3-enoyl-[acp]; But-2-enoyl-[acyl-carrier protein]; (3R)-3-Hydroxybutanoyl-[acyl-carrier protein]; (3R)-3-Hydroxydecanoyl-[acyl-carrier protein]; (3R)-3-Hydroxyoctanoyl-[acyl-carrier protein]; (3R)-3-Hydroxypalmitoyl-[acyl-carrier protein]; (3R)-3-Hydroxytetradecanoyl-[acyl-carrier protein]; Dodecanoyl-[acyl-carrier protein]; Acetoacetyl-[acp]; Butyryl-[acp]; 3-Oxohexanoyl-[acp]; (3R)-3-Hydroxyhexanoyl-[acyl-carrier protein]; trans-Hex-2-enoyl-[acp]; Hexanoyl-[acp]; 3-Oxooctanoyl-[acp]; trans-Oct-2-enoyl-[acp]; Octanoyl-[acp]; 3-Oxodecanoyl-[acp]; trans-Dec-2-enoyl-[acp]; Decanoyl-[acp]; 3-Oxododecanoyl-[acp]; (3R)-3-Hydroxydodecanoyl-[acyl-carrier protein]; trans-Dodec-2-enoyl-[acp]; 3-Oxotetradecanoyl-[acp]; trans-Tetradec-2-enoyl-[acp]; Tetradecanoyl-[acp]; 3-Oxohexadecanoyl-[acp]; trans-Hexadec-2-enoyl-[acp]; Hexadecanoyl-[acp]; Octanoic acid; Tetradecanoic acid; (9Z)-Hexadecenoic acid; 3-Oxostearoyl-[acp]; (3R)-3-Hydroxyoctadecanoyl-[acyl-carrier protein]; (2E)-Octadecenoyl-[acp]; Hexadecenoyl-[acyl-carrier protein]; Long-chain acyl-[acyl-carrier protein]; n-7 Unsaturated acyl-[acyl-carrier protein]

Modules complete in this genome
  beta-Oxidation, acyl-CoA synthesis (M00086)
  Fatty acid biosynthesis, initiation (M00082)
  Fatty acid biosynthesis, elongation (M00083)

Related pathways
  Citrate cycle (TCA cycle); Fatty acid degradation; beta-Alanine metabolism; Glycerolipid metabolism; Glycerophospholipid metabolism; Pyruvate metabolism; Lipoic acid metabolism
